ModelinRefCondition_2ahhmp_c (bgoli/cbmpy-dev): genome-scale metabolic model of an organism or community that the file does not name
File ModelinRefCondition_2ahhmp_c.xml in the GitHub repository bgoli/cbmpy-dev.
Model "FAMESynFBAModel_5a03c09ddb57799ed03435916b9114e0" (cbmpy_fbc_model) generated with CBMPy (0.7.3.346) on Sun, 09 Oct 2016 21:55:34.

The model has 905 reactions, 817 metabolites and 0 genes. Metabolites by compartment: cytosol 696, periplasm 59, extracellular space 52, thylakoid lumen 10.
The model file names no subsystems; reactions are grouped by the subsystem or pathway that their identifiers have in BiGG, VMH, KEGG or MetaCyc, so a group may be only a fragment of its pathway.

Subsystems (reactions, genes):
- Cell Envelope Biosynthesis: 70, 0
- Cofactor and Prosthetic Group Biosynthesis: 67, 0
- Exchange and demand reactions: 61, 0
- Reactions with no subsystem: 47, 0
- Transport, Outer Membrane Porin: 44, 0
- Nucleotide Salvage Pathway: 40, 0
- Transport: 35, 0
- Arginine and proline metabolism: 34, 0
- Fatty acid biosynthesis: 30, 0
- Glycerophospholipid metabolism: 24, 0
- Transport, Inner Membrane: 23, 0
- Galactolipids metabolism: 23, 0
- Glycolysis / Gluconeogenesis: 22, 0
- Alternate Carbon Metabolism: 19, 0
- Tyrosine, Tryptophan, and Phenylalanine Metabolism: 19, 0
- tRNA charging: 19, 0
- Porphyrin and chlorophyll metabolism: 19, 0
- Purine and Pyrimidine Biosynthesis: 17, 0
- Oxidative Phosphorylation: 16, 0
- Valine, leucine, and isoleucine metabolism: 14, 0
- Carotenoid biosynthesis: 13, 0
- Pentose phosphate pathway: 12, 0
- Folate Metabolism: 12, 0
- Photosynthesis: 11, 0
- Inorganic Ion Transport and Metabolism: 11, 0
- Sulfolipid Biosynthesis: 10, 0
- Histidine metabolism: 10, 0
- Threonine and Lysine Metabolism: 10, 0
- Citric Acid Cycle: 7, 0
- Ubiquinone and other pterpenoids biosynthesis: 7, 0
- Alanine and Aspartate Metabolism: 6, 0
- Cysteine Metabolism: 6, 0
- Glutamate metabolism: 6, 0
- Lipopolysaccharide Biosynthesis / Recycling: 5, 0
- Pyruvate metabolism: 5, 0
- Glyoxylate and dicarboxylate metabolism: 5, 0
- Nitrogen metabolism: 5, 0
- Methionine Metabolism: 5, 0
- Vitamins and Cofactor Biosynthesis: 4, 0
- Riboflavin metabolism: 3, 0
- Starch and sucrose metabolism: 3, 0
- Fructose and mannose metabolism: 3, 0
- Terpenoid backbone biosynthesis: 3, 0
- Methylglyoxal Metabolism: 3, 0
- Anaplerotic Reactions: 3, 0
- Membrane Lipid Metabolism: 3, 0
- Peptidoglycan biosynthesis: 2, 0
- Vitamin B6 metabolism: 2, 0
- Butanoate metabolism: 2, 0
- Glyoxylate Metabolism: 2, 0
- Cofactor biosynthesis: Vitamin B12: 2, 0
- Heme Degradation: 2, 0
- PHB byosynthesis: 2, 0
- Nucleotides: 2, 0
- cyanophycin metabolism: 2, 0
- Central Metabolism: 2, 0
- Steroid biosynthesis: 2, 0
- Purine metabolism: 2, 0
- NAD Metabolism: 2, 0
- Pyrimidine metabolism: 2, 0
- Gluconeogenesis: 2, 0
- Glycine, serine, alanine, and threonine metabolism: 2, 0
- Polyprenyl Metabolism: 2, 0
- Glycogen and sucrose metabolism: 2, 0
- Tyrosine metabolism: 2, 0
- Folate biosynthesis: 2, 0
- Galactose metabolism: 2, 0
- Glutathione metabolism: 2, 0
- Glycine and Serine Metabolism: 2, 0
- Purine synthesis: 2, 0
- Transport: Thylakoid Membrane: 2, 0
- Nucleotide Metabolism: 1, 0
- Tetrahydrobiopterin: 1, 0
- ROS Detoxification: 1, 0
- Respiration: 1, 0
- Carbon fixation: 1, 0
- TCA cycle: 1, 0
- Amino Acid Metabolism: 1, 0
- Sulfur Cysteine and methionine metabolism: 1, 0
- Sterol Metabolism: 1, 0
- beta-Alanine metabolism: 1, 0
- Pyridoxine Metabolism: 1, 0
- Hydrogen production: 1, 0
- Phenylalanine metabolism: 1, 0
- Transport, Outer Membrane: 1, 0
- Cholesterol metabolism: 1, 0
- Thiamin Biosynthesis: 1, 0
- Thiamine metabolism: 1, 0
- CoA Biosynthesis: 1, 0
- Transport, extracellular: 1, 0
- Urea cycle/amino group metabolism: 1, 0
- Calvin cycle/Pentose phosphate pathway: 1, 0
- Biomass and maintenance functions: 1, 0
- IMP Biosynthesis: 1, 0
- Transport, ABC system: 1, 0
- Vitamin B12 metabolism: 1, 0
- COA SYNTHESIS: 1, 0
- Tryptophan metabolism: 1, 0
- Peptidoglycan Metabolism: 1, 0
- Cofactor and Prosthetic Group Biosynthesis, Porphyrin and Chlorophyll Metabolism: 1, 0
- Heme synthesis: 1, 0
- Inositol phosphate metabolism: 1, 0
- Terpenoid Biosynthesis: 1, 0
- Phenylalanine, tyrosine and tryptophan biosynthesis: 1, 0
- Glycerolipid metabolism: 1, 0
- Phylloquinone biosynthesis: 1, 0
- Glycine, serine and threonine metabolism: 1, 0
- Methionine and cysteine metabolism: 1, 0
- UREA CYCLE: 1, 0
- Photorespiration/Glyoxylate Degredation: 1, 0
- Aminosugar metabolism: 1, 0
- Carbohydrate Metabolism: 1, 0

Biomass reaction BiomassLipid: 0.13211 Digalactosyl-diacylglycerol(n-C16) + 0.009757 Digalactosyl-diacylglycerol(n-C16_1) + 0.00226 Digalactosyl-diacylglycerol(n-C18_0) + 0.002953 Digalactosyl-diacylglycerol(n-C18_1) + 0.002953 Digalactosyl-diacylglycerol(n-C18_1) + 0.033727 Digalactosyl-diacylglycerol(n-C18_2) + 0.073361 Digalactosyl-diacylglycerol(n-C18_3) + 0.000963 Digalactosyl-diacylglycerol(n-C18_3) + 0.00398 Digalactosyl-diacylglycerol(n-C18_4) + 0.192938 1,2-Diacyl-3-beta-D-galactosyl-sn-glycerol (n-C16) + 0.01123 1,2-Diacyl-3-beta-D-galactosyl-sn-glycerol (n-C16_1) + 0.000497 1,2-Diacyl-3-beta-D-galactosyl-sn-glycerol (n-C18_0) + 0.004602 1,2-Diacyl-3-beta-D-galactosyl-sn-glycerol (n-C18_1) + 0.004602 1,2-Diacyl-3-beta-D-galactosyl-sn-glycerol (n-C18_1) + 0.061434 1,2-Diacyl-3-beta-D-galactosyl-sn-glycerol (n-C18_2) + 0.091587 1,2-Diacyl-3-beta-D-galactosyl-sn-glycerol (n-C18_3) + 0.00046 1,2-Diacyl-3-beta-D-galactosyl-sn-glycerol (n-C18_3) + 0.002761 1,2-Diacyl-3-beta-D-galactosyl-sn-glycerol (n-C18_4) + 0.05087 Phosphatidylglycerol (dihexadecanoyl, n-C16_0) + 0.000867 Phosphatidylglycerol (dihexadec-9-enoyl, n-C16_1) + 0.001744 Phosphatidylglycerol (dioctadecanoyl, n-C18_0) + 0.003246 Phosphatidylglycerol (dioctadec-9-enoyl, n-C18_1) + 0.003246 Phosphatidylglycerol (dioctadec-enoyl, n-C18_1) + 0.032967 Phosphatidylglycerol (dioctadec-9-12-dienoyl, n-C18_2) + 6e-06 Phosphatidylglycerol (dioctadec-6-9-12-trienoyl, n-C18_3) + 0.008236 Phosphatidylglycerol (dioctadec-9-12-15-trienoyl, n-C18_3) + 6e-06 Phosphatidylglycerol (dioctadec-6-9-12-15-tetraenoyl, n-C18_4) + 0.151958 Sulfoquinovosyldiacylglycerol (n-C16_0) + 0.017555 Sulfoquinovosyldiacylglycerol (n-C16_1) + 0.003336 Sulfoquinovosyldiacylglycerol (n-C18_0) + 0.01952 Sulfoquinovosyldiacylglycerol (n-C18_1) + 0.01952 Sulfoquinovosyldiacylglycerol (n-C18_1) + 0.051887 Sulfoquinovosyldiacylglycerol (n-C18_2) + 0.001606 Sulfoquinovosyldiacylglycerol (n-C18_3) + 0.002224 Sulfoquinovosyldiacylglycerol (n-C18_3) + 6e-06 Sulfoquinovosyldiacylglycerol (n-C18_4) => Biomass Lipid

Biomass reaction BiomassProtein: 0.0849442 L-Alanine + 0.050423 L-Arginine + 0.0405602 L-Asparagine + 0.050323 L-Aspartate + 0.00996374 L-Cysteine + 0.0556556 L-Glutamine + 0.0605881 L-Glutamate + 0.0738726 Glycine + 0.018619 L-Histidine + 0.0628011 L-Isoleucine + 0.114131 L-Leucine + 0.0418688 L-Lysine + 0.0196255 L-Methionine + 0.040158 L-Phenylalanine + 0.0513274 L-Proline + 0.0580707 L-Serine + 0.0549512 L-Threonine + 0.0154991 L-Tryptophan + 0.0291865 L-Tyrosine + 0.0674315 L-Valine + 4.32 ATP + 4.32 H2O => 4.32 ADP + 4.32 Phosphate + 4.32 H+ + Biomass Protein